Lactobacillus fructivorans strain ATCC 27394 (Tjmoutinho/Lactobacillus): Valine, leucine and isoleucine degradation
Organism: Fructilactobacillus fructivorans
3 reactions and 2 genes.
The model file names no subsystems; reactions are grouped by the subsystem or pathway that their identifiers have in BiGG, VMH, KEGG or MetaCyc, so a group may be only a fragment of its pathway.

- NAD + 2-methyl-3-hydroxy-butyryl-CoA <=> NADH + H+ + 2-Methylacetoacetyl-CoA in the cytosol. (2S,3S)-3-hydroxy-2-methylbutanoyl-CoA:NAD+ oxidoreductase (EC 1.1.1.178, 1.1.1.35), encoded by 1614_._11_._peg_._985 or 1614_._11_._peg_._985.
- Acetyl-CoA + Propionyl-CoA <=> CoA + 2-Methylacetoacetyl-CoA in the cytosol. acetyl-CoA:propanoyl-CoA 2-C-acetyltransferase (EC 2.3.1.16, 2.3.1.9), encoded by 1614_._11_._peg_._875.
- H2O + NAD + L-Leucine => NADH + NH3 + H+ + 4MOP in the cytosol. L-leucine:NAD+ oxidoreductase(deaminating) (EC 1.4.1.9), no gene assigned.

Genes: 1614_._11_._peg_._985, 1614_._11_._peg_._875